KB1 (AGStecher/OMM12-Resource): L-aspartate degradation III (anaerobic)
Organism: Enterococcus faecalis
3 reactions and 1 gene.

- ATP + L-Glutamate + NH3 => Phosphate + H+ + ADP + L-Glutamine in the cytosol. L-Glutamate:ammonia ligase (ADP-forming) (EC 6.3.1.2), encoded by QQR12547_1.
- ATP + NH3 + Undecaprenyl-diphospho-N-acetylmuramoyl-(N-acetylglucosamine)-L-alanyl-D-glutamyl-L-lysyl-D-alanyl-D-alanine => Phosphate + H+ + ADP + Undecaprenyl-diphospho-N-acetylmuramoyl-(N-acetylglucosamine)-L-alanyl-D-glutaminyl-L-lysyl-D-alanyl-D-alanine in the cytosol. glutamine synthetase, putative (EC 6.3.1.2), encoded by QQR12547_1.
- ATP + NH3 + Undecaprenyl-diphospho-N-acetylmuramoyl--N-acetylglucosamine-L-ala-D-glu-meso-2-6-diaminopimeloyl-D-ala-D-ala => Phosphate + H+ + ADP + Undecaprenyl-diphospho-N-acetylmuramoyl-(N-acetylglucosamine)-L-alanyl-D-glutaminyl-meso-2,6-diaminopimeloyl-D-alanyl-D-alanine in the cytosol. glutamine synthetase, putative (EC 6.3.1.2), encoded by QQR12547_1.